Cardiolipin Biosynthesis CL(20:2(11Z,14Z)/20:3(11Z,14Z,17Z)/18:0/20:5(5Z,8Z,11Z,14Z,17Z)) (SMP0332849)

Organism: Mus musculus
Category: Metabolite Pathway / Metabolic

Summary
Cardiolipin (CL) is an important component of the inner mitochondrial membrane where it constitutes about 20% of the total lipid composition. It is essential for the optimal function of numerous enzymes that are involved in mitochondrial energy metabolism (Wikipedia). Cardiolipin biosynthesis occurs mainly in the mitochondria, but there also exists an alternative synthesis route for CDP-diacylglycerol that takes place in the endoplasmic reticulum. This second route may supplement this pathway. All membrane-localized enzymes are coloured dark green in the image. First, dihydroxyacetone phosphate (or glycerone phosphate) from glycolysis is used by the cytosolic enzyme glycerol-3-phosphate dehydrogenase [NAD(+)] to synthesize sn-glycerol 3-phosphate. Second, the mitochondrial outer membrane enzyme glycerol-3-phosphate acyltransferase esterifies an acyl-group to the sn-1 position of sn-glycerol 3-phosphate to form 1-acyl-sn-glycerol 3-phosphate (lysophosphatidic acid or LPA). Third, the enzyme 1-acyl-sn-glycerol-3-phosphate acyltransferase converts LPA into phosphatidic acid (PA or 1,2-diacyl-sn-glycerol 3-phosphate) by esterifying an acyl-group to the sn-2 position of the glycerol backbone. PA is then transferred to the inner mitochondrial membrane to continue cardiolipin synthesis. Fourth, magnesium-dependent phosphatidate cytidylyltransferase catalyzes the conversion of PA into CDP-diacylglycerol. Fifth, CDP-diacylglycerol--glycerol-3-phosphate 3-phosphatidyltransferase synthesizes phosphatidylglycerophosphate (PGP). Sixth, phosphatidylglycerophosphatase and protein-tyrosine phosphatase dephosphorylates PGP to form phosphatidylglycerol (PG). Last, cardiolipin synthase catalyzes the synthesis of cardiolipin by transferring a phosphatidyl group from a second CDP-diacylglycerol to PG. It requires a divalent metal cation cofactor.

Reactions among these elements
1. Dihydroxyacetone phosphate + NADH => Glycerol 3-phosphate + NAD; catalysed by Glycerol-3-phosphate dehydrogenase [NAD(+)], cytoplasmic (Gpd1)
2. Eicosadienoyl-CoA + Glycerol 3-phosphate => Coenzyme A + LysoPA(20:2(11Z,14Z)/0:0); catalysed by Glycerol-3-phosphate acyltransferase (Gpam)

Proteins
Glycerol-3-phosphate dehydrogenase [NAD(+)], cytoplasmic (Gpd1, P13707); Glycerol-3-phosphate dehydrogenase [NAD(+)], cytoplasmic (Gpd1, Q5DTS5); 1-Acyl-sn-glycerol-3-phosphate acyltransferase epsilon (Agpat5, Q9D1E8); 1-acyl-sn-glycerol-3-phosphate acyltransferase epsilon (Agpat5, Q8CGN6); Phosphatidate cytidylyltransferase 2 (Cds2, Q99L43); Phosphatidate cytidylyltransferase 2 (Cds2, Q6NSU1); CDP-diacylglycerol--glycerol-3-phosphate 3-phosphatidyltransferase, mitochondrial (Pgs1, Q8BHF7); CDP-diacylglycerol--glycerol-3-phosphate 3-phosphatidyltransferase, mitochondrial (Pgs1, Q8R4R7); Phosphatidylglycerophosphatase and protein-tyrosine phosphatase 1 (Ptpmt1, Q66GT5); Phosphatidylglycerophosphatase and protein-tyrosine phosphatase 1 (Ptpmt1, Q9D622); Glycerol-3-phosphate acyltransferase; Cardiolipin synthase

Genes in the diagram
Gpam, Crls1

Metabolites
CDP-DG(18:0/20:5(5Z,8Z,11Z,14Z,17Z)); Coenzyme A; Cytidine monophosphate; Cytidine triphosphate; Dihydroxyacetone phosphate; Eicosadienoyl-CoA; Eicosatrienoyl-CoA; Glycerol 3-phosphate; Hydrogen Ion; LysoPA(20:2(11Z,14Z)/0:0); NAD; NADH; PG(16:0/16:0); Phosphate; Pyrophosphate; Water

References
PMID 3027100, PMID 3755721, PMID 3015943, PMID 1721057, PMID 16682971, PMID 16141072